Desulfovibrio desulfuricans G20 SEED model (ModelSEED/ProjectNotebooks): genome-scale metabolic model of Desulfovibrio desulfuricans
File Desulfovibrio desulfuricans G20.xml in the GitHub repository ModelSEED/ProjectNotebooks.

The model has 1031 reactions, 997 metabolites and 594 genes. Metabolites by compartment: cytosol 846, extracellular 151.

Subsystems (reactions, genes):
- Reactions with no subsystem: 550, 294
- Exchange and demand reactions: 76, 0
- Fatty Acid Biosynthesis FASII: 33, 11
- Coenzyme B12 biosynthesis: 23, 14
- Folate Biosynthesis: 18, 10
- pyrimidine conversions: 17, 13
- Purine conversions: 16, 9
- Branched-Chain Amino Acid Biosynthesis: 13, 8
- De Novo Purine Biosynthesis: 12, 13
- KDO2-Lipid A biosynthesis: 10, 10
- TCA Cycle: 10, 20
- Methionine Biosynthesis: 10, 8
- Arginine Biosynthesis: 9, 9
- Tryptophan synthesis: 9, 8
- Mevalonate Branch of Isoprenoid Biosynthesis: 9, 6
- Histidine Biosynthesis: 8, 8
- NAD and NADP cofactor biosynthesis global: 8, 7
- Riboflavin, FMN and FAD metabolism: 8, 6
- Coenzyme A Biosynthesis: 8, 6
- Heme and Siroheme Biosynthesis: 8, 8
- Cobalamin synthesis: 6, 6
- Sialic Acid Metabolism: 6, 6
- Pyridoxin (Vitamin B6) Biosynthesis: 6, 6
- Glycolysis and Gluconeogenesis: 6, 9
- Glycerol and Glycerol-3-phosphate Uptake and Utilization: 6, 4
- Formaldehyde assimilation: Ribulose monophosphate pathway: 6, 5
- Common Pathway For Synthesis of Aromatic Compounds (DAHP synthase to chorismate): 5, 7
- Pentose phosphate pathway: 5, 4
- Glutamine, Glutamate, Aspartate and Asparagine Biosynthesis: 5, 11
- Lysine Biosynthesis DAP Pathway: 5, 6
- Thiamin biosynthesis: 5, 5
- dTDP-rhamnose synthesis: 4, 5
- Aromatic amino acid degradation: 4, 2
- Threonine and Homoserine Biosynthesis: 4, 4
- Proline Synthesis: 4, 3
- LOS core oligosaccharide biosynthesis: 4, 3
- MLST: 4, 4
- Inositol catabolism: 3, 2
- Fermentations: Mixed acid: 3, 4
- Isoprenoid Biosynthesis: 3, 2
- Pyruvate metabolism I: anaplerotic reactions, PEP: 3, 4
- Glycine cleavage system: 3, 6
- Phenylalanine and Tyrosine Branches from Chorismate: 3, 1
- Sucrose Metabolism: 3, 2
- Proline, 4-hydroxyproline uptake and utilization: 3, 1
- Ubiquinone Biosynthesis: 3, 4
- Acetyl-CoA fermentation to Butyrate: 2, 2
- Pyruvate Alanine Serine Interconversions: 2, 3
- Trehalose Biosynthesis: 2, 2
- Pterin biosynthesis: 2, 2
- Chorismate Synthesis: 2, 2
- Carotenoids: 2, 1
- Butanol Biosynthesis: 2, 6
- Polyamine Metabolism: 2, 2
- Inorganic Sulfur Assimilation: 2, 3
- Threonine anaerobic catabolism gene cluster: 2, 5
- Methylcitrate cycle: 2, 2
- Pyruvate metabolism II: acetyl-CoA, acetogenesis from pyruvate: 2, 2
- Biotin biosynthesis: 2, 3
- Serine-glyoxylate cycle: 2, 2
- Threonine degradation: 1, 1
- CMP-N-acetylneuraminate Biosynthesis: 1, 1
- Teichoic and lipoteichoic acids biosynthesis: 1, 1
- Alanine biosynthesis: 1, 1
- n-Phenylalkanoic acid degradation: 1, 1
- Isoleucine degradation: 1, 1
- Dihydroxyacetone kinases: 1, 3
- Methicillin resistance in Staphylococci: 1, 1
- D-ribose utilization: 1, 1
- Lysine degradation: 1, 3
- Arginine and Ornithine Degradation: 1, 1
- Colanic acid biosynthesis: 1, 2
- Nudix proteins (nucleoside triphosphate hydrolases): 1, 2
- Serine Biosynthesis: 1, 2
- Lactose and Galactose Uptake and Utilization: 1, 1
- N-linked Glycosylation in Bacteria: 1, 1
- Protein Acetylation and Deacetylation in Bacteria: 1, 2
- Di-Inositol-Phosphate biosynthesis: 1, 1
- Protection from Reactive Oxygen Species: 1, 1
- Leucine Degradation and HMG-CoA Metabolism: 1, 1
- Phenylalanine synthesis: 1, 1
- D-galactarate, D-glucarate and D-glycerate catabolism: 1, 1
- Glycerolipid and Glycerophospholipid Metabolism in Bacteria: 1, 3
- Calvin-Benson cycle: 1, 1
- Propanediol utilization: 1, 1
- Formate dehydrogenase: 1, 8
- Glyoxylate bypass: 1, 1
- Menaquinone and Phylloquinone Biosynthesis: 1, 1
- Pyruvate:ferredoxin oxidoreductase: 1, 1
- tRNA processing: 1, 5
- Glu-tRNA(Gln) transamidation: 1, 1
- Methanogenesis: 1, 6
- Entner-Doudoroff Pathway: 1, 1
- Terminal cytochrome C oxidases: 1, 4
- Methionine Salvage: 1, 1
- Methylglyoxal Metabolism: 1, 1

Biomass reaction Biomass: 40 H2O + 40 ATP + 3.68433e-06 NAD + 3.29153e-06 NADP + 3.19244e-06 CoA + 1.38581e-05 PPi + 3.11497e-06 FAD + 9.91473e-06 Pyridoxal phosphate + 6.11284e-06 S-Adenosyl-L-methionine + 7.0492e-06 AMP + 4.43459e-05 Mn2+ + 5.53067e-06 GDP + 3.75235e-05 Zn2+ + 4.69043e-06 GTP + 7.57461e-06 CMP + 2.54065e-05 Sulfate + 5.0813e-06 CTP + 5.76602e-06 TPP + 3.87147e-05 Cu2+ + 6.09756e-05 Ca2+ + 5.5057e-06 Tetrahydrofolate + 6.08236e-06 CDP + 6.96864e-05 Cl- + 2.71003e-05 Putrescine + 6.73764e-06 GMP + 4.13394e-05 Co2+ + 1.54466e-06 Calomide + 5.1784e-06 10-Formyltetrahydrofolate + 6.25391e-05 K+ + 6.48677e-06 Riboflavin + 0.000101626 Mg + 1.64799e-05 Spermidine + 5.33703e-06 5-Methyltetrahydrofolate + 6.76407e-05 Bactoprenyl diphosphate + 4.3554e-05 Fe2+ + 4.3554e-05 fe3 + 0.025 DNA + 0.05 mRNA + 0.5 Protein + 6.832e-06 ACP + 1.49844e-05 core oligosaccharide lipid A + 1.11557e-05 phosphatidylethanolamine dioctadecanoyl + 1.0725e-05 Phosphatidylglycerol dioctadecanoyl + 3.35954e-06 Ubiquinone-8 + 3.15338e-05 Peptidoglycan polymer (n subunits) + 1.15902e-05 Diisoheptadecanoylphosphatidylethanolamine + 1.15902e-05 Dianteisoheptadecanoylphosphatidylethanolamine + 1.11259e-05 Diisoheptadecanoylphosphatidylglycerol + 1.11259e-05 Dianteisoheptadecanoylphosphatidylglycerol + 5.69995e-06 Stearoylcardiolipin (B. subtilis) + 5.92698e-06 Isoheptadecanoylcardiolipin (B. subtilis) + 5.92698e-06 Anteisoheptadecanoylcardiolipin (B. subtilis) => 40 ADP + 40 Phosphate + 40 H+ + 1.54466e-06 Dimethylbenzimidazole + 1.54466e-06 Cobinamide + Biomass + 6.832e-06 apo-ACP + 3.15338e-05 Peptidoglycan polymer (n-1 subunits)